One subsystem of Path2Models BMID000000142581, a genome-scale metabolic model of Listeria monocytogenes SLCC2372: 5 reactions and 7 genes.
The model assigns no subsystems; reactions are grouped by the KEGG pathway of their KEGG reaction, so a group may be only a fragment of its pathway. Arrows are two-way because the pipeline did not curate directions.

reaction | equation | compartment | EC | gene rule | PMID
R07765 | H(+) + NADH(2-) + (2E)-Octadecenoyl-[acp] <-> Octadecanoyl-[acyl-carrier protein] + NAD(+) | intracellular | 1.3.1.93 | LMOSLCC2372_0983 or LMOSLCC2372_0824 | -
R07764 | H2O + (2E)-Octadecenoyl-[acp] <-> 3-Hydroxyoctadecanoyl-[acp] | intracellular | 4.2.1.134 | LMOSLCC2372_2587 | -
R07763 | H(+) + 3-Oxostearoyl-[acp] + NADPH <-> 3-Hydroxyoctadecanoyl-[acp] + NADP(+) | intracellular | 1.1.1.100 | LMOSLCC2372_1455 or LMOSLCC2372_1873 or LMOSLCC2372_2895 | -
R07759 | H(+) + 3-oxooctadecanoyl-CoA(4-) + NADPH <-> 3-hydroxyoctadecanoyl-CoA(4-) + NADP(+) | intracellular | 1.1.1.-, 1.1.1.211, 1.1.1.330 | LMOSLCC2372_1455 or LMOSLCC2372_1873 or LMOSLCC2372_2895 | -
R07762 | CO(2) + 3-Oxostearoyl-[acp] + holo-[acyl-carrier protein] <-> carboxyacetyl-[acyl-carrier protein] + palmitoyl-[acyl-carrier protein] | intracellular | 2.3.1.179, 2.3.1.199, 2.3.1.41 | LMOSLCC2372_2269 | -

Genes: LMOSLCC2372_0983, LMOSLCC2372_0824, LMOSLCC2372_2587, LMOSLCC2372_2269, LMOSLCC2372_1455, LMOSLCC2372_1873, LMOSLCC2372_2895

Subsystem: Biosynthesis of unsaturated fatty acids